AGORA2 Campylobacter coli 1948: Thiamine metabolism
Organism: Campylobacter coli 1948
10 reactions and 14 genes.

- 5-amino-1-(5-phospho-D-ribosyl)imidazole + H2O → 4-Amino-5-hydroxymethyl-2-methylpyrimidine + glycolaldehyde + 0.5 O2 + phosphate in the cytosol. 4-amino-5-hydroxymethyl-2-methylpyrimidine synthetase, encoded by CCO61_RS08020.
- 4-Amino-5-hydroxymethyl-2-methylpyrimidine + ATP → 4-Amino-2-methyl-5-phosphomethylpyrimidine + ADP + H+ in the cytosol. hydroxymethylpyrimidine kinase (ATP) (EC 2.7.1.49), encoded by CCO61_RS07000.
- 4-Amino-2-methyl-5-phosphomethylpyrimidine + ATP → 2-Methyl-4-amino-5-hydroxymethylpyrimidine diphosphate + ADP in the cytosol. phosphomethylpyrimidine kinase (EC 2.7.4.7), encoded by 887296.3.276_18.peg.
- 2-Methyl-4-amino-5-hydroxymethylpyrimidine diphosphate + 4-Methyl-5-(2-phosphoethyl)-thiazole + H+ → Diphosphate + Thiamin monophosphate in the cytosol. thiamine-phosphate diphosphorylase (EC 2.5.1.3), encoded by CCO61_RS07005.
- ATP + Thiamin monophosphate → ADP + Thiamine diphosphate in the cytosol. thiamine-phosphate kinase (EC 2.7.4.16), encoded by CCO61_RS07710 or WP_002779256.1.
- 2-Methyl-4-amino-5-hydroxymethylpyrimidine diphosphate + 4-Methyl-5-[2-(phosphonooxy)ethyl]-1,3-thiazole-2-carboxylate + 2 H+ ⇌ CO2 + Diphosphate + Thiamin monophosphate in the cytosol. Thiamine-phosphate diphosphorylase, encoded by 887296.3.231_5.peg or 887296.3.275_5.peg.
- 5-amino-1-(5-phospho-D-ribosyl)imidazole + H2O + NAD+ → 4-Amino-2-methyl-5-phosphomethylpyrimidine + 2 Formate + 3 H+ + NADH in the cytosol. 4-amino-2-methyl-5-phosphomethylpyrimidine synthetase, no gene assigned.
- 5-amino-1-(5-phospho-D-ribosyl)imidazole + S-Adenosyl-L-methionine → 4-Amino-2-methyl-5-phosphomethylpyrimidine + carbon monoxide + 5-Deoxyadenosine + Formate + 2 H+ + L-methionine in the cytosol. 4-amino-2-methyl-5-phosphomethylpyrimidine synthetase, encoded by 887296.3.50_16.peg.
- 1-deoxy-D-xylulose 5-phosphate + Iminoglycine + Thiocarboxy-[ThiS protein] ⇌ 2-[(2R,5Z)-2-Carboxy-4-methylthiazol-5(2H)-ylidene]ethyl phosphate + 2 H2O + H+ + [ThiS protein] in the cytosol. Thiazole synthase, encoded by 887296.3.233.peg.
- ATP + L-cysteine + 1-deoxy-D-xylulose 5-phosphate + L-tyrosine → 4-Hydroxy-benzyl alcohol + 4-Methyl-5-(2-phosphoethyl)-thiazole + L-alanine + AMP + CO2 + H2O + H+ + Diphosphate in the cytosol. thiazole phosphate synthesis, encoded by CCO61_RS07165 and CCO61_RS01120 and unknown gene and CCO61_RS07170 and CCO61_RS07175 and unknown gene.